Peptidoglycan biosynthesis in Methanosarcina sp. MTP4
Subsystem of KBase model GCF_000970045.1, a genome-scale metabolic model of Methanosarcina sp. MTP4. It holds 5 reactions and 3 genes.
The model file names no subsystems; reactions are grouped by the subsystem or pathway that their identifiers have in BiGG, VMH, KEGG or MetaCyc, so a group may be only a fragment of its pathway.

1. Undecaprenyl-diphospho-N-acetylmuramoyl-(N-acetylglucosamine)-L-alanyl-gamma-D-glutamyl-L-lysyl-D-alanyl-D-alanine:ammonia ligase (ADP-forming), EC 6.3.5.-
   ATP + NH3 + Undecaprenyl-diphospho-N-acetylmuramoyl-(N-acetylglucosamine)-L-alanyl-gamma-D-glutamyl-L-lysyl-D-alanyl-D-alanine -> ADP + Phosphate + H+ + Undecaprenyl-diphospho-N-acetylmuramoyl-(N-acetylglucosamine)-L-alanyl-D-isoglutaminyl-L-lysyl-D-alanyl-D-alanine  (cytosol)
   Genes: glnA and MSMTP_RS10160
   KEGG R05030

2. Undecaprenyl-diphosphate phosphohydrolase, EC 3.6.1.27
   H2O + Bactoprenyl diphosphate -> Phosphate + 2 H+ + Undecaprenylphosphate  (cytosol)
   Genes: MSMTP_RS02750
   KEGG R05627

3. UDP-N-acetylmuramoyl-L-alanyl-gamma-D-glutamyl-meso-2,6-diaminopimeloyl-D-alanyl-D-alanine:undecaprenyl-phosphate phospho-N-acetylmuramoyl-pentapeptide-transferase, EC 2.7.8.13
   Undecaprenylphosphate + UDP-N-acetylmuramoyl-L-alanyl-D-glutamyl-6-carboxy-L-lysyl-D-alanyl- D-alanine -> UMP + Undecaprenyl-diphospho-N-acetylmuramoyl-L-alanyl-D-glutamyl-meso-2-6-diaminopimeloyl-D-alanyl-D-alanine  (cytosol)
   KEGG R05630

4. UDP-N-acetyl-D-glucosamine:undecaprenyl-diphospho-N-acetylmuramoyl-L-alanyl-gamma-D-glutamyl-meso-2,6-diaminopimeloyl-D-alanyl-D-alanine 4-beta-N-acetylglucosaminlytransferase, EC 2.4.1.227
   UDP-N-acetylglucosamine + Undecaprenyl-diphospho-N-acetylmuramoyl-L-alanyl-D-glutamyl-meso-2-6-diaminopimeloyl-D-alanyl-D-alanine -> UDP + Undecaprenyl-diphospho-N-acetylmuramoyl--N-acetylglucosamine-L-ala-D-glu-meso-2-6-diaminopimeloyl-D-ala-D-ala  (cytosol)
   KEGG R05032

5. Undecaprenyl-diphospho-N-acetylmuramoyl-(N-acetylglucosamine)-, EC 6.3.1.2
   ATP + NH3 + Undecaprenyl-diphospho-N-acetylmuramoyl--N-acetylglucosamine-L-ala-D-glu-meso-2-6-diaminopimeloyl-D-ala-D-ala -> ADP + Phosphate + H+ + Undecaprenyl-diphospho-N-acetylmuramoyl-(N-acetylglucosamine)-L-alanyl-D-glutaminyl-meso-2,6-diaminopimeloyl-D-alanyl-D-alanine  (cytosol)
   Genes: glnA and MSMTP_RS10160